Halomonas_elongata_ModelV2 (EnuhBlaise/Halomonas-elongata-Genome-Scale-Model): Energy Metabolism
Organism: Halomonas elongata
3 reactions and 2 genes.
The model file names no subsystems; reactions are grouped by the subsystem or pathway that their identifiers have in BiGG, VMH, KEGG or MetaCyc, so a group may be only a fragment of its pathway.

1. Menaquinone:FAD oxidoreductase (FADMQOR)
   FADH2 + Menaquinone 8 → FAD + Menaquinol 8  (cytosol)
   Genes: fig_6666666_879901_peg_435 or (fig_6666666_879901_peg_435 and fig_6666666_879901_peg_436)

2. Quinon:iron(III) oxidoreductase (FERIRDe)
   2 Fe3+ [extracellular space] + Ubiquinol [cytosol] → 2 Fe2+ [extracellular space] + 2 H+ [extracellular space] + Ubiquinone [cytosol]

3. NAD:FAD oxidoreductase (NADFADOR)
   FADH2 + 2 NAD+ + Ferredoxin (reduced form 4:2) ⇌ FAD + 2 NADH + Ferredoxin (oxidized form 4:2)  (cytosol)
   Genes: fig_6666666_879901_peg_436